Lysine metabolism in Kluyvera ascorbata ATCC 33433
Subsystem of AGORA 1.03 Kluyvera ascorbata ATCC 33433, a genome-scale metabolic model of Kluyvera ascorbata ATCC 33433. It holds 9 reactions and 10 genes.

1. Lysine biosynthesis AAA pathway 2/AcetylCoA to Lysine (ACCOALYS2)
   N2-Acetyl-L-aminoadipyl-delta-phosphate + NADPH => N2-Acetyl-L-aminoadipate semialdehyde + NADP+ + phosphate  (cytosol)
   Genes: g.241367.CDS.1883 or g.241367.CDS.658

2. N-acetyl-L,L-diaminopimelate deacetylase (DAPDA), EC 3.5.1.47
   H2O + N6-Acetyl-LL-2,6-diaminoheptanedioate <=> LL-2,6-Diaminoheptanedioate + acetate  (cytosol)
   Genes: g.241367.CDS.3794

3. diaminopimelate epimerase (DAPE), EC 5.1.1.7
   LL-2,6-Diaminoheptanedioate <=> meso-2,6-Diaminoheptanedioate  (cytosol)
   Genes: g.241367.CDS.3743

4. diaminopimelate decarboxylase (DAPDC), EC 4.1.1.20
   meso-2,6-Diaminoheptanedioate + H+ => CO2 + L-lysinium(1+)  (cytosol)
   Genes: g.241367.CDS.2640

5. lysine decarboxylase (LYSDC), EC 4.1.1.18
   H+ + L-lysinium(1+) => 1,5-Diaminopentane + CO2  (cytosol)
   Genes: g.241367.CDS.598 or g.241367.CDS.549

6. L-2-Amino-6-oxopimelate conversion to 2,3,4,5-Tetrahydrodipicolinate (spontaneous) (L2A6ODs)
   L-2-Amino-6-oxopimelate => H2O + H+ + 2,3,4,5-Tetrahydrodipicolinate  (cytosol)
   Genes: unknown gene

7. tetrahydrodipicolinate succinylase (THDPS), EC 2.3.1.117
   H2O + Succinyl-CoA + 2,3,4,5-Tetrahydrodipicolinate => CoA + N-Succinyl-2-L-amino-6-oxoheptanedioate  (cytosol)
   Genes: g.241367.CDS.162 or g.241367.CDS.162

8. succinyldiaminopimelate transaminase (SDPTA), EC 2.6.1.17
   2-Oxoglutarate + N-Succinyl-LL-2,6-diaminoheptanedioate <=> L-glutamate(1-) + N-Succinyl-2-L-amino-6-oxoheptanedioate  (cytosol)
   Genes: g.241367.CDS.2255

9. succinyl-diaminopimelate desuccinylase (SDPDS), EC 3.5.1.18
   H2O + N-Succinyl-LL-2,6-diaminoheptanedioate => LL-2,6-Diaminoheptanedioate + Succinate  (cytosol)
   Genes: g.241367.CDS.787

Genes: g.241367.CDS.1883, g.241367.CDS.658, g.241367.CDS.3794, g.241367.CDS.2640, g.241367.CDS.3743, g.241367.CDS.598, g.241367.CDS.549, g.241367.CDS.787, g.241367.CDS.2255, g.241367.CDS.162